SRR9222464.asm1 (Gibbons-Lab/2021_microbiome_course_data): Pyrimidine catabolism
Organism: an organism or community that the file does not name
4 reactions and 3 genes.
The model file names no subsystems; reactions are grouped by the subsystem or pathway that their identifiers have in BiGG, VMH, KEGG or MetaCyc, so a group may be only a fragment of its pathway.

- 5,6-Dihydrothymine + H2O -> 3-Ureidoisobutyrate + H+ in the cytosol. Dihydropyrimidinase (dihydrothymine) (EC 3.5.2.2), encoded by k141_189_12. Rhea 37335, 37336; MetaNetX MNXR97433.
- 5,6-dihydrouracil + NADP+ <-> H+ + NADPH + Uracil in the cytosol. Dihydrouracil dehydrogenase (NADP) (EC 1.3.1.2), encoded by k141_189_9 or k141_30_23. Rhea 18093, 18094; KEGG R00978; MetaNetX MNXR97814.
- 5,6-Dihydrothymine + NADP+ <-> H+ + NADPH + Thymine in the cytosol. Dihydrothymin dehydrogenase (NADP) (EC 1.3.1.2), encoded by k141_30_23. MetaNetX MNXR97815.
- N-Carbamoyl-beta-alanine + H2O + 2 H+ -> Beta-Alanine + CO2 + Ammonium in the cytosol. B-ureidopropionase (EC 3.5.1.6), no gene assigned. Rhea 11184, 11185; KEGG R00905; MetaNetX MNXR96347.

Genes: k141_189_12, k141_189_9, k141_30_23